Alcanivorax-pacificus (paromita98/RECONSTRUCTION-OF-GENOME-SCALE-METABOLIC-MODEL): pyridine nucleotide cycling (plants)
Organism: Isoalcanivorax pacificus
26 reactions and 3 genes.

1. NAD+ phosphohydrolase (rxn00076_c0), EC 3.6.1.23, 3.6.1.9, 3.6.1.19
   H2O + NAD -> 2 H+ + AMP + Nicotinamide ribonucleotide  (cytosol)
   Genes: NZ_CP004387_1_87064_86627

2. ATP:nicotinamide-nucleotide adenylyltransferase (rxn00105_c0), EC 2.7.7.18
   ATP + Nicotinamide ribonucleotide <-> PPi + NAD  (cytosol)

3. Nicotinamide ribonucleotide phosphohydrolase (rxn01670_c0), EC 3.1.3.5
   H2O + Nicotinamide ribonucleotide -> Phosphate + N-Ribosylnicotinamide  (cytosol)

4. Adenosine 5'-monophosphate phosphohydrolase (rxn00132_c0), EC 3.1.3.5
   H2O + AMP -> Phosphate + Adenosine  (cytosol)

5. Cytidine-5'-monophosphate phosphohydrolase (rxn00363_c0), EC 3.1.3.5
   H2O + CMP -> Phosphate + Cytidine  (cytosol)

6. Uridine 5'-monophosphate phosphohydrolase (rxn00708_c0), EC 3.1.3.5
   H2O + UMP -> Phosphate + Uridine  (cytosol)

7. Uridine ribohydrolase (rxn00797_c0), EC 3.2.2.3
   H2O + Uridine <-> Uracil + D-Ribose  (cytosol)
   Genes: NZ_CP004387_1_3725672_3723903

8. Uridine ribohydrolase (rxn15118_c0), EC 3.2.2.3
   H2O + Uridine <-> Uracil + beta-D-Ribofuranose  (cytosol)
   Genes: NZ_CP004387_1_3725672_3723903

9. Inosine 5'-monophosphate phosphohydrolase (rxn00831_c0), EC 3.1.3.5
   H2O + IMP -> Phosphate + Inosine  (cytosol)

10. Guanosine 5'-monophosphate phosphohydrolase (rxn00913_c0), EC 3.1.3.5
   H2O + GMP -> Phosphate + Guanosine  (cytosol)

11. Nicotinamide amidohydrolase (rxn00938_c0), EC 3.5.1.19
   H2O + Nicotinamide -> NH3 + Niacin  (cytosol)

12. Nicotinate D-ribonucleotide:diphosphate phosphoribosyltransferase (rxn01265_c0), EC 6.3.4.21, 2.4.2.11
   PRPP + Niacin -> PPi + Nicotinate ribonucleotide  (cytosol)

13. ATP:nicotinamide-nucleotide adenylyltransferase (rxn02155_c0), EC 2.7.7.18
   ATP + Nicotinate ribonucleotide <-> PPi + Deamido-NAD  (cytosol)

14. deamido-NAD+:ammonia ligase (AMP-forming) (rxn00138_c0), EC 6.3.5.1
   NH3 + ATP + Deamido-NAD -> PPi + 2 H+ + NAD + AMP  (cytosol)
   Genes: NZ_CP004387_1_697360_698970

15. Deamido-NAD+:L-glutamine amido-ligase (AMP-forming) (rxn00190_c0), EC 6.3.5.1
   H2O + ATP + L-Glutamine + Deamido-NAD -> PPi + 2 H+ + NAD + L-Glutamate + AMP  (cytosol)
   Genes: NZ_CP004387_1_697360_698970

16. Deamino-NAD+ nucleotidohydrolase (rxn02154_c0), EC 3.6.1.23, 3.6.1.9, 3.6.1.19
   H2O + Deamido-NAD -> 2 H+ + AMP + Nicotinate ribonucleotide  (cytosol)
   Genes: NZ_CP004387_1_87064_86627

17. Nicotinate D-ribonucleotide phosphohydrolase (rxn02400_c0), EC 3.1.3.5
   H2O + Nicotinate ribonucleotide -> Phosphate + Nicotinate D-ribonucleoside  (cytosol)

18. nicotinic acid mononucleotide pyrophosphorylase (rxn08981_c0), EC 6.3.4.21, 2.4.2.11
   H2O + ATP + PRPP + Niacin -> PPi + Phosphate + H+ + ADP + Nicotinate ribonucleotide  (cytosol)

19. Thymidylate 5'-phosphohydrolase (rxn01145_c0), EC 3.1.3.5
   H2O + dTMP -> Phosphate + Thymidine  (cytosol)

20. 2'-Deoxycytidine 5'-monophosphate phosphohydrolase (rxn01218_c0), EC 3.1.3.5
   H2O + dCMP -> Phosphate + Deoxycytidine  (cytosol)

21. 2'-Deoxyguanosine 5'-monophosphate phosphohydrolase (rxn01445_c0), EC 3.1.3.5
   H2O + dGMP -> Phosphate + Deoxyguanosine  (cytosol)

22. 2'-Deoxyadenosine 5'-monophosphate phosphohydrolase (rxn01507_c0), EC 3.1.3.5
   H2O + dAMP -> Phosphate + Deoxyadenosine  (cytosol)

23. 2'-Deoxyuridine 5'-monophosphate phosphohydrolase (rxn01521_c0), EC 3.1.3.5
   H2O + dUMP -> Phosphate + Deoxyuridine  (cytosol)

24. Xanthosine 5'-phosphate phosphohydrolase (rxn01961_c0), EC 3.1.3.5
   H2O + XMP -> Phosphate + Xanthosine  (cytosol)

25. 5'-ribonucleotide phosphohydrolase (rxn05050_c0), EC 3.1.3.5
   H2O + 5'-Ribonucleotide -> Phosphate + H+ + Ribonucleoside  (cytosol)

26. 5'-nucleotidase (dIMP) (rxn09010_c0), EC 3.1.3.5
   H2O + dIMP -> Phosphate + Deoxyinosine  (cytosol)